Nitrogen metabolism - Pseudomonas sp. MRSN12121
KEGG pathway psem00910
Organism: Pseudomonas sp. MRSN12121 (Prokaryotes > Bacteria > other Gammaproteobacteria > Pseudomonas)
Projected from a reference pathway through KEGG orthologs, so not all of it need apply to this organism.
Class: Metabolism > Energy metabolism

[Assimilatory nitrate reduction, nitrate => ammonia (module M00531, partly present)]
Step 1: Nitrate <=> Nitrite. Nitrite + Acceptor + H2O <=> Nitrate + Reduced acceptor (R00798, EC 1.7.99.-). Catalysed by assimilatory nitrate reductase catalytic subunit: TO66_09620.
Step 2: Nitrite => Ammonia. Ammonia + 3 NAD+ + 2 H2O <=> Nitrite + 3 NADH + 3 H+ (R00787, EC 1.7.1.15). Catalysed by nitrite reductase (NADH) large subunit: TO66_15975; nitrite reductase (NADH) small subunit: TO66_15970.

[Further reactions]
- Nitrite => Nitric oxide. Nitric oxide + H2O + Ferricytochrome c <=> Nitrite + Ferrocytochrome c + H+ (R00783, EC 1.7.2.1). Catalysed by nitrite reductase (NO-forming): TO66_27805.
- Nitrite => Nitric oxide. Nitric oxide + H2O + Oxidized azurin <=> Nitrite + Reduced azurin + H+ (R00785, EC 1.7.2.1). Catalysed by nitrite reductase (NO-forming): TO66_27805.
- Carbamoyl phosphate => Carbamate. ATP + Carbamate <=> ADP + Carbamoyl phosphate (R01395, EC 2.7.2.2). Catalysed by carbamate kinase: TO66_24165.
- Ammonia => L-Glutamine. ATP + L-Glutamate + Ammonia <=> ADP + Orthophosphate + L-Glutamine (R00253, EC 6.3.1.2). Catalysed by glutamine synthetase: glnA (TO66_01885), TO66_11260, TO66_11625, TO66_12115, TO66_16075, TO66_23430, TO66_29940, TO66_29950.
- L-Glutamate <=> Ammonia. L-Glutamate + NAD+ + H2O <=> 2-Oxoglutarate + Ammonia + NADH + H+ (R00243, EC 1.4.1.2). Catalysed by glutamate dehydrogenase: TO66_14000.
- L-Glutamate <=> Ammonia. L-Glutamate + NADP+ + H2O <=> 2-Oxoglutarate + Ammonia + NADPH + H+ (R00248, EC 1.4.1.13, 1.4.1.4). Catalysed by glutamate dehydrogenase (NADP+): TO66_27160; glutamate synthase (NADPH) large chain: gltB (TO66_02210); glutamate synthase (NADPH) small chain: TO66_02215.
- L-Glutamine => L-Glutamate. 2 L-Glutamate + NADP+ <=> L-Glutamine + 2-Oxoglutarate + NADPH + H+ (R00114, EC 1.4.1.13). Catalysed by glutamate synthase (NADPH) large chain: gltB; glutamate synthase (NADPH) small chain: TO66_02215.
- CO2 => HCO3-. HCO3- + H+ <=> CO2 + H2O (R10092, EC 4.2.1.1). Catalysed by carbonic anhydrase: TO66_00280, TO66_21245, TO66_26555.
- HCO3- + Cyanate => Carbamate. Cyanate + H+ + HCO3- <=> CO2 + Carbamate (R03546, EC 4.2.1.104). Catalysed by cyanate lyase: TO66_21240.
- 2-Nitropropane => Nitrite. Ethylnitronate + Oxygen + Reduced FMN <=> Acetaldehyde + Nitrite + FMN + H2O (R00025, EC 1.13.12.16). Catalysed by nitronate monooxygenase: TO66_17680, TO66_28305.
- Nitrile => Ammonia. Nitrile + 2 H2O <=> Carboxylate + Ammonia (R00540, EC 3.5.5.1). Catalysed by nitrilase: TO66_14520.

[Other genes on the map]
- TO66_09635: MFS transporter [K02575]
